One subsystem of Path2Models BMID000000141813, a genome-scale metabolic model of Lysinibacillus sphaericus (strain C3-41): 3 reactions and 3 genes.
The model assigns no subsystems; reactions are grouped by the KEGG pathway of their KEGG reaction, so a group may be only a fragment of its pathway. Arrows are two-way because the pipeline did not curate directions.

reaction | equation | compartment | EC | gene rule | PMID
Glutathione: 15-HPETE oxidoreductase | 15(S)-HPETE(1-) + 2 glutathione <=> glutathione disulfide(2-) + H2O + 15(S)-HETE(1-) | intracellular | 1.11.1.9 | Bsph_0685 or Bsph_4402 | -
Glutathione: 5-HPETE oxidoreductase | 2 glutathione + 5(S)-HPTE <=> glutathione disulfide(2-) + H2O + 5-hydroxy-6E,8Z,11Z,14Z-icosatetraenoate | intracellular | 1.11.1.9 | Bsph_0685 or Bsph_4402 | -
R05055 | H2O + leukotriene D4 <=> leukotriene E4(1-) + glycine | intracellular | 2.3.2.-, 2.3.2.2, 3.4.13.19, 3.4.14.6 | MetaCyc_GJEL_4251_MONOMER | -

Genes: Bsph_0685, Bsph_4402, MetaCyc_GJEL_4251_MONOMER

Subsystem: Arachidonic acid metabolism